One subsystem of model_An gapfilled from CarveMe reactions (pramotec/GSMN_chlamy), a genome-scale metabolic model of an organism or community that the file does not name: 8 reactions.
The model file names no subsystems; reactions are grouped by the subsystem or pathway that their identifiers have in BiGG, VMH, KEGG or MetaCyc, so a group may be only a fragment of its pathway.

1. 10-Formyltetrahydrofolate:L-glutamate ligase (ADP-forming), EC 6.3.2.17
   10-Formyltetrahydrofolate + ATP + L-Glutamate => 10-Formyltetrahydrofolyl L-glutamate + ADP + Phosphate  (mitochondria)

2. Dihydrofolate:NAD+ oxidoreductase, EC 1.5.1.3
   Folate + H+ + NADH => 7,8-Dihydrofolate + NAD+  (cytosol)

3. gamma-glutamyl hydrolase, EC 3.4.17.11
   H2O + Tetrahydrofolyl-[Glu](2) => L-Glutamate + H+ + 5,6,7,8-Tetrahydrofolate  (cytosol)

4. 10-Formyltetrahydrofolate:L-glutamate ligase (ADP-forming), EC 6.3.2.17
   10-Formyltetrahydrofolate + ATP + L-Glutamate => 10-Formyltetrahydrofolyl L-glutamate + ADP + Phosphate  (cytosol)

5. 5,6,7,8-Tetrahydrofolate:NAD+ oxidoreductase, EC 1.5.1.3
   Folate + 2 H+ + 2 NADH => 2 NAD+ + 5,6,7,8-Tetrahydrofolate  (cytosol)

6. 5,6,7,8-Tetrahydrofolate:NADP+ oxidoreductase, EC 1.5.1.3
   Folate + 2 H+ + 2 NADPH => 2 NADP+ + 5,6,7,8-Tetrahydrofolate  (cytosol)

7. Dihydroneopterin aldolase
   2-Amino-4-hydroxy-6-(D-erythro-1,2,3-trihydroxypropyl)-7,8-dihydropteridine => 2-Amino-4-hydroxy-6-hydroxymethyl-7,8-dihydropteridine + Glycolaldehyde  (cytosol)

8. 2-Amino-4-hydroxy-6-hydroxymethyl-7,8-dihydropteridine:4-aminobenzoate 2-amino-4-hydroxydihydropteridine-6-methenyltransferase
   2-Amino-4-hydroxy-6-hydroxymethyl-7,8-dihydropteridine + 4-Aminobenzoate => Dihydropteroate + H2O  (cytosol)

Subsystem: Folate biosynthesis